De Novo Triacylglycerol Biosynthesis TG(18:0/22:2(13Z,16Z)/22:6(4Z,7Z,10Z,13Z,16Z,19Z)) (SMP0018670, PW019545)

Organism: Homo sapiens
Category: Metabolite Pathway / Metabolic

Description:
A triglyceride (TG, triacylglycerol, TAG, or triacylglyceride) is an ester derived from glycerol and three fatty acids. Triglycerides are the main constituents of body fat in humans and other animals, as well as vegetable fat. They are also present in the blood to enable the bidirectional transference of adipose fat and blood glucose from the liver, and are a major component of human skin oils. (Wikipedia) De novo biosynthesis of triglycerides is also known as the phosphatidic acid pathway, and it is mainly associated with the liver and adipose tissue. All membrane-localized enzymes are coloured dark green in the image. First, dihydroxyacetone phosphate (or glycerone phosphate) from glycolysis is used by the cytosolic enzyme glycerol-3-phosphate dehydrogenase [NAD(+)] to synthesize sn-glycerol 3-phosphate. Second, the mitochondrial outer membrane enzyme glycerol-3-phosphate acyltransferase esterifies an acyl-group to the sn-1 position of sn-glycerol 3-phosphate to form 1-acyl-sn-glycerol 3-phosphate (lysophosphatidic acid or LPA). The next three steps are localized to the endoplasmic reticulum membrane. The enzyme 1-acyl-sn-glycerol-3-phosphate acyltransferase converts LPA into phosphatidic acid (1,2-diacyl-sn-glycerol 3-phosphate) by esterifying an acyl-group to the sn-2 position of the glycerol backbone. Next, magnesium-dependent phosphatidate phosphatase catalyzes the conversion of phosphatidic acid into diacylglycerol. Last, the enzyme diacylglycerol O-acyltransferase synthesizes triacylglycerol from diacylglycerol and a fatty acyl-CoA.

Proteins:
Glycerol-3-phosphate acyltransferase 1, mitochondrial (GPAM, Q9HCL2); Glycerol-3-phosphate dehydrogenase [NAD(+)], cytoplasmic (GPD1, P21695); 1-acyl-sn-glycerol-3-phosphate acyltransferase alpha (AGPAT1, Q99943); Diacylglycerol O-acyltransferase 1 (DGAT1, O75907); Phosphatidate phosphatase LPIN1 (LPIN1, Q14693)

Metabolites:
Coenzyme A; DG(18:0/22:2(13Z,16Z)/0:0); Dihydroxyacetone phosphate; Docosadienoyl-CoA; Docosahexaenoyl-CoA; Glycerol 3-phosphate; Hydrogen Ion; LPA(18:0/0:0); NAD; NADH; PA(18:0/22:2(13Z,16Z)); Phosphate; Stearoyl-CoA; TG(18:0/22:2(13Z,16Z)/22:6(4Z,7Z,10Z,13Z,16Z,19Z)); Water

Reactions and transport:
1. NADH + Dihydroxyacetone phosphate + Hydrogen Ion => NAD + Glycerol 3-phosphate; catalysed by Glycerol-3-phosphate dehydrogenase [NAD(+)], cytoplasmic (GPD1)
2. Stearoyl-CoA + Glycerol 3-phosphate => Coenzyme A + LPA(18:0/0:0); catalysed by Glycerol-3-phosphate acyltransferase 1, mitochondrial (GPAM)
3. LPA(18:0/0:0) + Docosadienoyl-CoA => Coenzyme A + PA(18:0/22:2(13Z,16Z)); catalysed by 1-acyl-sn-glycerol-3-phosphate acyltransferase alpha (AGPAT1)
4. Water + PA(18:0/22:2(13Z,16Z)) => DG(18:0/22:2(13Z,16Z)/0:0) + Phosphate; catalysed by Phosphatidate phosphatase LPIN1 (LPIN1)
5. Docosahexaenoyl-CoA + DG(18:0/22:2(13Z,16Z)/0:0) => Coenzyme A + TG(18:0/22:2(13Z,16Z)/22:6(4Z,7Z,10Z,13Z,16Z,19Z)); catalysed by Diacylglycerol O-acyltransferase 1 (DGAT1)

Linked pathways:
Glycolysis via Dihydroxyacetone phosphate

References:
PMID 18238778, PMID 21873652, PMID 16214399, PMID 8944226, PMID 24549054, PMID 7772607, PMID 14702039, PMID 17974005